Glutathione metabolism in Saccharomyces cerevisiae S288C
Subsystem of The Consensus Genome-Scale Metabolic Model of Yeast (hongzhonglu/digital_cell_course), a genome-scale metabolic model of Saccharomyces cerevisiae S288C. It holds 19 reactions and 28 genes.

reaction | equation | compartment | EC | gene rule | PMID
r_0552: hydrogen peroxide reductase (thioredoxin) | H+ + hydrogen peroxide + TRX1 → 2 H2O + TRX1 disulphide | peroxisome | 1.11.1.15 | (TRX2 and AHP1) or (TRX1 and AHP1) | 14640681
r_1037: thioredoxin | H+ + hydrogen peroxide + TRX1 → 2 H2O + TRX1 disulphide | nucleus | 1.11.1.15 | (TRX2 and DOT5) or (DOT5 and TRX1) | 12730197
r_4199: Glutathione S-transferase 1 (EC 2.5.1.18) (GST-I) | RX + glutathione ⇌ HX + R-S-glutathione | endoplasmic reticulum | 2.5.1.18 | GTT1 | -
r_4215: Cys-Gly metallodipeptidase DUG1 (EC 3.4.13.-) (Deficient in utilization of glutathione protein 1) (GSH degradosomal complex subunit DUG1) | H2O + R-S-Cysteinylglycine ⇌ L-glycine + S-Substituted L-cysteine | cytoplasm | 3.4.13.- | DUG1 | -
r_0485: glutathione synthetase | ATP + L-gamma-glutamyl-L-cysteine + L-glycine → ADP + glutathione + H+ + phosphate | cytoplasm | 6.3.2.3 | GSH2 | -
r_0457: g-glutamyltransferase | glutathione + L-alanine → L-cysteinylglycine + L-gamma-glutamyl-L-alanine | cytoplasm | 2.3.2.2, 3.4.19.13 | ECM38 | -
r_4214: L-cysteinylglycine dipeptidase | H2O + L-cysteinylglycine ⇌ L-cysteine + L-glycine | cytoplasm | 3.4.13.- | DUG1 | -
r_0460: gamma-glutamylcysteine synthetase | ATP + L-cysteine + L-glutamate → ADP + H+ + L-gamma-glutamyl-L-cysteine + phosphate | cytoplasm | 6.3.2.2 | GSH1 | -
r_0483: glutathione peridoxase | 2 glutathione + hydrogen peroxide → glutathione disulfide + 2 H2O | cytoplasm | 1.11.1.15, 1.11.1.9 | URE2 or GPX2 or GRX1 or GRX2 or HYR1 or GPX1 | -
r_0481: glutathione oxidoreductase | glutathione disulfide + H+ + NADPH → 2 glutathione + NADP(+) | cytoplasm | 1.8.1.7 | (GRX1 and GLR1) or (GRX3 and GLR1) or (GRX2 and GLR1) or (GRX4 and GLR1) | -
r_4171: (5-glutamyl)-peptide:amino-acid 5-glutamyltransferase | glutathione + H2O → L-cysteinylglycine + L-glutamate | cytoplasm | 3.4.-.- | DUG2 and DUG3 | -
r_4188: Glutathione-specific gamma-glutamylcyclotransferase (Gamma-GCG) (EC 4.3.2.-) | glutathione → L-cysteinylglycine + 5-oxo-L-proline | cytoplasm | 4.3.2.- | GCG1 | -
r_4200: Glutathione S-transferase 1 (EC 2.5.1.18) (GST-I) | glutathione + RX ⇌ HX + R-S-glutathione | cytoplasm | 2.5.1.18 | GTO3 or ECM4 | -
r_4208: glutathione:dehydroascorbate oxidoreductase | 2 glutathione + dehydroascorbate ⇌ glutathione disulfide + ascorbate | cytoplasm | 2.5.1.18, 1.8.5.1 | ECM4 | -
r_4752: S-adenosylmethioninamine:cadaverine 3-aminopropyltransferase | S-adenosylmethioninamine + cadaverine → 5'-S-methyl-5'-thioadenosine + H+ + aminopropylcadaverine | cytoplasm | 2.5.1.16 | SPE3 or SPE4 | -
r_0482: glutathione oxidoreductase | glutathione disulfide + H+ + NADPH → 2 glutathione + NADP(+) | mitochondrion | 1.8.1.7 | GRX5 and GLR1 | 14672937
r_0484: glutathione peroxidase, mitochondria | 2 glutathione + hydrogen peroxide → glutathione disulfide + 2 H2O | mitochondrion | - | GRX5 | 12138088
r_0550: hydrogen peroxide reductase (thioredoxin) | H+ + hydrogen peroxide + TRX1 → 2 H2O + TRX1 disulphide | cytoplasm | 1.11.1.15 | (TSA2 and TRX2) or (TSA2 and TRX1) | 15210711
r_1038: thioredoxin reductase (NADPH) | NADPH + TRX1 disulphide → NADP(+) + TRX1 | cytoplasm | 1.8.1.9 | (TRR1 and TRX2) or (TRR1 and TRX1) or TRR1 | -